One subsystem of 1398.0 (lanl/friendlyNets), a genome-scale metabolic model of Heyndrickxia coagulans: 6 reactions and 5 genes.
The model file names no subsystems; reactions are grouped by the subsystem or pathway that their identifiers have in BiGG, VMH, KEGG or MetaCyc, so a group may be only a fragment of its pathway.

1. D-arabino-hex-3-ulose-6-phosphate isomerase, EC 5.3.1.27
   D-arabino-6-Phospho-hex-3-ulose <=> D-fructose-6-phosphate  (cytosol)
   Genes: QJE31706.1

2. ATP:D-fructose-6-phosphate 1-phosphotransferase, EC 2.7.1.11
   D-fructose-6-phosphate + ATP => D-fructose-1,6-bisphosphate + ADP + H+  (cytosol)
   Genes: QJE32861.1

3. D-Fructose-1,6-bisphosphate 1-phosphohydrolase, EC 3.1.3.11
   H2O + D-fructose-1,6-bisphosphate => Phosphate + D-fructose-6-phosphate  (cytosol)
   Genes: QJE32141.1

4. D-fructose-1,6-bisphosphate D-glyceraldehyde-3-phosphate-lyase (glycerone-phosphate-forming), EC 4.1.2.13
   D-fructose-1,6-bisphosphate <=> Glycerone-phosphate + Glyceraldehyde3-phosphate  (cytosol)
   Genes: QJE32138.1 or QJE32394.1

5. methanol:NAD+ oxidoreductase, EC 1.1.1.244
   Methanol + NAD => NADH + Formaldehyde + H+  (cytosol)

6. S-(hydroxymethyl)glutathione synthase, EC 4.4.1.22
   GSH + Formaldehyde <=> S-(Hydroxymethyl)glutathione  (cytosol)

Genes: QJE32861.1, QJE32141.1, QJE32138.1, QJE32394.1, QJE31706.1

Subsystem: Methane metabolism